116085.174 (emmamglass/ProbioticsAndWomensHealth): Glycerophospholipid metabolism
Organism: Pseudocoprococcus catus
10 reactions and 17 genes.
The model file names no subsystems; reactions are grouped by the subsystem or pathway that their identifiers have in BiGG, VMH, KEGG or MetaCyc, so a group may be only a fragment of its pathway.
Gene identifiers with a prefix, such as sper:EW093_11400, appear to be sequence matches in KEGG and can belong to other species.

- Glycerophosphoethanolamine + H2O => Glycerol-3-phosphate + Aminoethanol + H+ in the cytosol. Glycerophosphodiester phosphodiesterase (Glycerophosphoethanolamine) (EC 3.1.4.2, 3.1.4.46), encoded by sper:EW093_11400 or cct:CC1_05870.
- NAD + Glycerol-3-phosphate <=> NADH + H+ + Glycerone-phosphate in the cytosol. 1.1.1.8-RXN (EC 1.1.1.94), encoded by cct:CC1_25130.
- NADP + Glycerol-3-phosphate <=> NADPH + H+ + Glycerone-phosphate in the cytosol. Glycerol-3-Phosphate Dehydrogenase (Nad(P)+)-(Nadp) (EC 1.1.1.94), encoded by cct:CC1_25130.
- FAD + Glycerol-3-phosphate <=> Glycerone-phosphate + FADH2 in the cytosol. RXN-6841 (EC 1.1.5.3, 1.1.99.5), encoded by cct:CC1_10080.
- Glycerol-3-phosphate + CDP-diacylglycerol <=> Phosphatidylglycerophosphate + CMP + H+ in the cytosol. CDPdiacylglycerol:sn-glycerol-3-phosphate 3-phosphatidyltransferase (EC 2.7.8.5), encoded by cct:CC1_19960.
- Aminoethanol => Acetaldehyde + NH3 in the cytosol. Ethanolamine Ammonia-Lyase (Acetaldehyde-Forming) (EC 4.3.1.7), encoded by cct:CC1_05880 or cct:CC1_05900 or csq:CSCA_1623.
- Glycerophosphocholine + H2O => Choline + H+ + Glycerol-3-phosphate in the cytosol. Sn-Glycero-3-Phosphocholine Glycerophosphohydrolase (EC 3.1.4.2, 3.1.4.46), encoded by sper:EW093_11400 or cct:CC1_05870.
- CTP + 1,2-diacyl-sn-glycerol 3-phosphate <=> CDP-diacylglycerol + PPi in the cytosol. CTP:phosphatidate cytidyltransferase (EC 2.7.7.41), encoded by bhan:CGC63_08610.
- ps_BS + H+ <=> Phosphatidylethanolamine + CO2 in the cytosol. Phsophatidyl-L-serine carboxy-lyase (EC 4.1.1.65), encoded by lil:LA_2616 or lbl:LBL_1850 or laj:A0128_11655 or lst:LSS_02669.
- 2 Phosphatidylglycerol <=> Cardiolipin + Glycerol in the cytosol. cardiolipin synthase (EC 2.7.8.-), encoded by xph:XppCFBP6546_13635 or cct:CC1_10420 or anr:Ana3638_18280 or rix:RO1_27020.